Pathway: Degradation of aromatic compounds - Pantoea eucrina
KEGG pathway per01220
Organism: Pantoea eucrina (Prokaryotes > Bacteria > Enterobacteria > Pantoea)
The steps and any description are KEGG's general ones. This genome's genes are matched to them by orthology.
Class: Pathway map

## Reactions
* Acetaldehyde => Acetyl-CoA. Acetaldehyde + CoA + NAD+ <=> Acetyl-CoA + NADH + H+ (R00228, EC 1.2.1.10). Catalysed by acetaldehyde dehydrogenase / alcohol dehydrogenase: adhE (LAC65_08250).
* Phenol => 4-Hydroxybenzoate. 4-Hydroxybenzoate <=> Phenol + CO2 (R01238, EC 4.1.1.61). Catalysed by flavin prenyltransferase: LAC65_10640.
* 1-Hydroxymethylnaphthalene => 1-Naphthaldehyde. 1-Hydroxymethylnaphthalene + NAD+ <=> 1-Naphthaldehyde + NADH + H+ (R06917, EC 1.1.1.1). Catalysed by S-(hydroxymethyl)glutathione dehydrogenase / alcohol dehydrogenase: LAC65_10195; acetaldehyde dehydrogenase / alcohol dehydrogenase: adhE.
* (2-Naphthyl)methanol => 2-Naphthaldehyde. (2-Naphthyl)methanol + NAD+ <=> 2-Naphthaldehyde + NADH + H+ (R06927, EC 1.1.1.1). Catalysed by S-(hydroxymethyl)glutathione dehydrogenase / alcohol dehydrogenase: LAC65_10195; acetaldehyde dehydrogenase / alcohol dehydrogenase: adhE.
